De Novo Triacylglycerol Biosynthesis TG(21:0/i-16:0/a-25:0) (SMP0141850)

Organism: Mus musculus
Category: Metabolite Pathway / Metabolic

Description:
A triglyceride (TG, triacylglycerol, TAG, or triacylglyceride) is an ester derived from glycerol and three fatty acids. Triglycerides are the main constituents of body fat in humans and other animals, as well as vegetable fat. They are also present in the blood to enable the bidirectional transference of adipose fat and blood glucose from the liver, and are a major component of human skin oils. (Wikipedia) De novo biosynthesis of triglycerides is also known as the phosphatidic acid pathway, and it is mainly associated with the liver and adipose tissue. All membrane-localized enzymes are coloured dark green in the image. First, dihydroxyacetone phosphate (or glycerone phosphate) from glycolysis is used by the cytosolic enzyme glycerol-3-phosphate dehydrogenase [NAD(+)] to synthesize sn-glycerol 3-phosphate. Second, the mitochondrial outer membrane enzyme glycerol-3-phosphate acyltransferase esterifies an acyl-group to the sn-1 position of sn-glycerol 3-phosphate to form 1-acyl-sn-glycerol 3-phosphate (lysophosphatidic acid or LPA). The next three steps are localized to the endoplasmic reticulum membrane. The enzyme 1-acyl-sn-glycerol-3-phosphate acyltransferase converts LPA into phosphatidic acid (1,2-diacyl-sn-glycerol 3-phosphate) by esterifying an acyl-group to the sn-2 position of the glycerol backbone. Next, magnesium-dependent phosphatidate phosphatase catalyzes the conversion of phosphatidic acid into diacylglycerol. Last, the enzyme diacylglycerol O-acyltransferase synthesizes triacylglycerol from diacylglycerol and a fatty acyl-CoA.

Reactions among these elements:
1. Dihydroxyacetone phosphate + NADH => Glycerol 3-phosphate + NAD; catalysed by Glycerol-3-phosphate dehydrogenase [NAD(+)], cytoplasmic (Gpd1)
2. Heneicosanoyl-CoA + Glycerol 3-phosphate => Coenzyme A + LysoPA(21:0/0:0); catalysed by Glycerol-3-phosphate acyltransferase (Gpam)
3. LysoPA(21:0/0:0) + Isohexadecanoyl-CoA => Coenzyme A + PA(21:0/i-16:0); catalysed by 1-Acyl-sn-glycerol-3-phosphate acyltransferase (Agpat2)
4. PA(21:0/i-16:0) + Water => DG(21:0/i-16:0/0:0) + Phosphate; catalysed by Phosphatidate phosphatase (Lpin1)
5. DG(21:0/i-16:0/0:0) + Anteisopentacosanoyl-CoA => TG(21:0/i-16:0/a-25:0) + Coenzyme A; catalysed by Diacylglycerol O-acyltransferase

Proteins:
Glycerol-3-phosphate dehydrogenase [NAD(+)], cytoplasmic (Gpd1, P13707); Glycerol-3-phosphate dehydrogenase [NAD(+)], cytoplasmic (Gpd1, Q5DTS5); Glycerol-3-phosphate acyltransferase; 1-acyl-sn-glycerol-3-phosphate acyltransferase

Genes in the diagram:
Gpam, Agpat1, Lpin1, Dgat1

Metabolites:
Anteisopentacosanoyl-CoA; Coenzyme A; DG(21:0/i-16:0/0:0); Dihydroxyacetone phosphate; Glycerol 3-phosphate; Heneicosanoyl-CoA; Hydrogen Ion; Isohexadecanoyl-CoA; LysoPA(21:0/0:0); NAD; NADH; PA(21:0/i-16:0); Phosphate; TG(21:0/i-16:0/a-25:0); Water

References:
PMID 3027100, PMID 3755721, PMID 3015943, PMID 1721057, PMID 16682971, PMID 16141072, PMID 9299423, PMID 14656967, PMID 15367102, PMID 11792863, PMID 11138012, PMID 9789033